Model Exported from COBRA Toolbox (hongzhonglu/yeast_GEM_multi_omics_analysis), a genome-scale metabolic model of Saccharomyces cerevisiae S288C: subsystems with one or two reactions

Biotin metabolism
- H+ + L-alanine + pimeloyl-CoA => 8-amino-7-oxononanoate + carbon dioxide + coenzyme A in the cytoplasm. 8-amino-7-oxononanoate synthase, no gene assigned. model.S(601,77) curated (PR #222)
- 7,8-diaminononanoate + ATP + carbon dioxide <=> ADP + dethiobiotin + 3 H+ + phosphate in the cytoplasm. dethiobiotin synthase, encoded by BIO4 [YNR057C].

Transport [e, ce]
- zymosterol (s_1571) <=> zymosterol (s_1568) in the cytoplasm. zymosterol transport, encoded by PDR11 [YIL013C] or AUS1 [YOR011W].

Propanoate metabolism
- dihydroxyacetone phosphate => methylglyoxal + phosphate in the cytoplasm. methylglyoxal synthase, no gene assigned.

Superoxide metabolism
- 2 H+ + 2 superoxide => hydrogen peroxide + oxygen in the cytoplasm. superoxide:superoxide oxidoreductase, encoded by SOD2 [YHR008C]. added after new annotation (PR #142) | rxnDirection curated (PR #227)
- 2 H+ + 2 superoxide => hydrogen peroxide + oxygen in the cytoplasm. superoxide:superoxide oxidoreductase, encoded by SOD1 [YJR104C]. added after new annotation (PR #142) | rxnDirection curated (PR #227)

Transport [m, v]
- Zn(2+) (s_4026) <=> Zn(2+) (s_4027) in the cytoplasm. Zinc transporter YKE4, encoded by ZRC1 [YMR243C] or COT1 [YOR316C]. added after new annotation (PR #142)

Lipoic acid metabolism
- 2 S-adenosyl-L-methionine + Protein N6-(octanoyl)lysine + 2 Sulfur donor <=> 2 L-methionine + Protein N6-(lipoyl)lysine + 2 5'-Deoxyadenosine in the cytoplasm. protein N6-(octanoyl)lysine:sulfur sulfurtransferase, encoded by LIP5 [YOR196C]. added after new annotation (PR #142)
- octanoyl-ACP + 2 S-adenosyl-L-methionine + 2 Sulfur donor <=> 2 L-methionine + Lipoyl-[acp] + 2 5'-Deoxyadenosine in the cytoplasm. octanoyl-[acp]:sulfur sulfurtransferase, encoded by LIP5 [YOR196C]. added after new annotation (PR #142)

Taurine and hypotaurine metabolism
- H2O + cysteamine S-phosphate => phosphate + cysteamine in the cytoplasm. alkaline phosphatase, no gene assigned.
- oxygen + cysteamine => H+ + hypotaurine in the cytoplasm. Cysteamine:oxygen oxidoreductase, no gene assigned.